Path2Models BMID000000140662: Aminoacyl-tRNA biosynthesis
Organism: Clostridium botulinum (strain Langeland / NCTC 10281 / Type F)
27 reactions and 59 genes.
The model assigns no subsystems; reactions are grouped by the KEGG pathway of their KEGG reaction, so a group may be only a fragment of its pathway. Arrows are two-way because the pipeline did not curate directions.

- H(+) + phosphate + L-selenocysteinyl-tRNA(Sec) <=> selenophosphate + L-seryl-tRNA(Sec) in the intracellular. selenophosphate:L-seryl-tRNASec selenium transferase (EC 2.9.1.1), encoded by CLI_3030 or MetaCyc_GJIE_2995_MONOMER. KEGG R08219.
- H(+) + ATP + L-serine + tRNA(Sec) <=> diphosphate(3-) + AMP + L-seryl-tRNA(Sec) in the intracellular. L-serine:tRNASec ligase (AMP-forming) (EC 6.1.1.11), encoded by CLI_0026 or CLI_0591 or MetaCyc_GJIE_2619_MONOMER or MetaCyc_GJIE_23_MONOMER or MetaCyc_GJIE_570_MONOMER. KEGG R08218.
- ATP + L-glutamate + tRNA(Glu) <=> diphosphate(3-) + AMP + L-glutamyl-tRNA(Glu) in the intracellular. L-glutamate:tRNA(Glu) ligase (AMP-forming) (EC 6.1.1.17, 6.1.1.24), encoded by CLI_1183 or MetaCyc_GJIE_1159_MONOMER. KEGG R05578.
- H2O + ATP + L-glutamine zwitterion + L-glutamyl-tRNA(Glu) <=> 2 H(+) + ADP + L-glutamate + Gln-tRNA(Gln) + phosphate in the intracellular. Glu-tRNA(Gln):L-glutamine amido-ligase(ADP-forming) (EC 6.3.5.7), encoded by CLI_3436 or CLI_3437 or CLI_3438 or MetaCyc_GJIE_3401_MONOMER or MetaCyc_GJIE_3402_MONOMER or MetaCyc_GJIE_3403_MONOMER. KEGG R03905.
- H(+) + diphosphate(3-) + AMP + Gln-tRNA(Gln) <=> ATP + L-glutamine zwitterion + tRNA(Gln) in the intracellular. L-Glutamine:tRNA(Gln) ligase (AMP-forming) (EC 6.1.1.18), no gene assigned. KEGG R03652.
- H2O + ATP + L-glutamine zwitterion + L-aspartyl-tRNA(Asn) <=> 2 H(+) + ADP + L-glutamate + Asn-tRNA(Asn) + phosphate in the intracellular. Asp-tRNA(Asn):L-glutamine amido-ligase (ADP-forming) (EC 6.3.5.6), encoded by CLI_3436 or CLI_3437 or CLI_3438. KEGG R04212.
- H(+) + diphosphate(3-) + AMP + Asn-tRNA(Asn) <=> L-asparagine zwitterion + ATP + tRNA(Asn) in the intracellular. L-Asparagine:tRNA(Asn) ligase (AMP-forming) (EC 6.1.1.22), encoded by CLI_0677 or MetaCyc_GJIE_656_MONOMER. KEGG R03648.
- ATP + L-aspartate(1-) + tRNA(Asn) <=> diphosphate(3-) + AMP + L-aspartyl-tRNA(Asn) in the intracellular. L-Aspartate:tRNAAsp ligase (AMP-forming) (EC 6.1.1.-, 6.1.1.23), encoded by CLI_1101. KEGG R03647.
- ATP + L-aspartate(1-) + tRNA(Asp) <=> diphosphate(3-) + AMP + L-aspartyl-tRNA(Asn) in the intracellular. L-Aspartate:tRNA(Asp) ligase (AMP-forming) (EC 6.1.1.12, 6.1.1.23), encoded by CLI_3113 or CLI_1101 or MetaCyc_GJIE_1077_MONOMER or MetaCyc_GJIE_3079_MONOMER. KEGG R05577.
- H(+) + diphosphate(3-) + AMP + L-isoleucyl-tRNA(Ile) <=> L-isoleucine zwitterion + ATP + tRNA(Ile) in the intracellular. L-Isoleucine:tRNA(Ile) ligase (AMP-forming) (EC 6.1.1.5), encoded by CLI_0154 or MetaCyc_GJIE_135_MONOMER. KEGG R03656.
- H(+) + diphosphate(3-) + AMP + L-histidyl-tRNA(His) <=> L-histidine zwitterion + ATP + tRNA(His) in the intracellular. L-Histidine:tRNA(His) ligase (AMP-forming) (EC 6.1.1.21), encoded by CLI_3114 or MetaCyc_GJIE_3080_MONOMER. KEGG R03655.
- H(+) + diphosphate(3-) + AMP + L-phenylalanyl-tRNA(Phe) <=> ATP + tRNA(Phe) + L-phenylalanine in the intracellular. L-Phenylalanine:tRNA(Ala) ligase (AMP-forming) (EC 6.1.1.20), encoded by CLI_3188 or CLI_3189 or MetaCyc_GJIE_3154_MONOMER or MetaCyc_GJIE_3155_MONOMER. KEGG R03660.
- 2 H(+) + diphosphate(3-) + AMP + Arg-tRNA(Arg) <=> ATP + L-argininium(1+) + tRNA(Arg) in the intracellular. L-Arginine:tRNA(Arg) ligase (AMP-forming) (EC 6.1.1.19), encoded by CLI_1163 or MetaCyc_GJIE_1139_MONOMER. KEGG R03646.
- H(+) + ATP + L-cysteine zwitterion + tRNA(Cys) <=> diphosphate(3-) + AMP + L-cysteinyl-tRNA(Cys) in the intracellular. L-Cysteine:tRNA(Cys) ligase (AMP-forming) (EC 6.1.1.16), encoded by CLI_3688 or MetaCyc_GJIE_3653_MONOMER. KEGG R03650.
- H(+) + diphosphate(3-) + AMP + glycyl-tRNA(Gly) <=> glycine + ATP + tRNA(Gly) in the intracellular. glycine:tRNA(Gly) ligase (AMP-forming) (EC 6.1.1.14), encoded by CLI_3726 or MetaCyc_GJIE_3683_MONOMER. KEGG R03654.
- H(+) + diphosphate(3-) + AMP + L-seryl-tRNA(Ser) <=> ATP + L-serine + tRNA(Ser) in the intracellular. L-Serine:tRNA(Ser) ligase (AMP-forming) (EC 6.1.1.11), encoded by CLI_0026 or CLI_0591 or MetaCyc_GJIE_2619_MONOMER or MetaCyc_GJIE_23_MONOMER or MetaCyc_GJIE_570_MONOMER. KEGG R03662.
- H(+) + diphosphate(3-) + AMP + Met-tRNA(Met) <=> ATP + L-methionine zwitterion + tRNA(Met) in the intracellular. L-Methionine:tRNAMet ligase (AMP-forming) (EC 6.1.1.10), encoded by CLI_0132 or MetaCyc_GJIE_113_MONOMER. KEGG R03659.
- H(+) + diphosphate(3-) + AMP + L-valyl-tRNA(Val) <=> L-valine zwitterion + ATP + tRNA(Val) in the intracellular. L-Valine:tRNAVal ligase (AMP-forming) (EC 6.1.1.9), encoded by CLI_3228 or MetaCyc_GJIE_3194_MONOMER. KEGG R03665.
- H(+) + diphosphate(3-) + AMP + Ala-tRNA(Ala) <=> ATP + L-alanine zwitterion + tRNA(Ala) in the intracellular. L-Alanine:tRNA(Ala) ligase (AMP-forming) (EC 6.1.1.7), encoded by CLI_2627 or MetaCyc_GJIE_2592_MONOMER. KEGG R03038.
- H(+) + ATP + L-lysinium(1+) + MNXM95609 <=> diphosphate(3-) + AMP + L-lysyl-tRNA(Lys) in the intracellular. L-Lysine:tRNALys ligase (AMP-forming) (EC 6.1.1.6), encoded by CLI_3727 or MetaCyc_GJIE_3684_MONOMER. KEGG R03658.
- H(+) + diphosphate(3-) + AMP + Leu-tRNA(Leu) <=> L-leucine zwitterion + ATP + tRNA(Leu) in the intracellular. L-Leucine:tRNA(Leu) ligase (AMP-forming) (EC 6.1.1.4), encoded by CLI_0249 or MetaCyc_GJIE_229_MONOMER. KEGG R03657.
- H(+) + diphosphate(3-) + AMP + L-threonyl-tRNA(Thr) <=> L-threonine zwitterion + ATP + tRNA(Thr) in the intracellular. L-Threonine:tRNA(Thr) ligase (AMP-forming) (EC 6.1.1.3), encoded by CLI_3196 or MetaCyc_GJIE_241_MONOMER or MetaCyc_GJIE_3162_MONOMER. KEGG R03663.
- H(+) + diphosphate(3-) + AMP + L-tryptophyl-tRNA(Trp) <=> ATP + tRNA(Trp) + L-tryptophan zwitterion in the intracellular. L-Tryptophan -tRNA(Trp) ligase (AMP-forming) (EC 6.1.1.2), encoded by CLI_3504 or MetaCyc_GJIE_3469_MONOMER. KEGG R03664.
- H(+) + diphosphate(3-) + AMP + L-tyrosyl-tRNA(Tyr) <=> ATP + L-tyrosine zwitterion + tRNA(Tyr) in the intracellular. L-Tyrosine:tRNA(Tyr) ligase (AMP-forming) (EC 6.1.1.1), encoded by CLI_1287 or CLI_3496 or MetaCyc_GJIE_1264_MONOMER or MetaCyc_GJIE_3461_MONOMER. KEGG R02918.
- H(+) + diphosphate(3-) + AMP + L-prolyl-tRNA(Pro) <=> L-proline + ATP + tRNA(Pro) in the intracellular. L-proline:tRNA(Pro) ligase (AMP-forming) (EC 6.1.1.15), encoded by CLI_3517 or CLI_3690 or MetaCyc_GJIE_3655_MONOMER or MetaCyc_GJIE_3482_MONOMER. KEGG R03661.
- H(+) + ATP + tRNA(Gln) + L-glutamate <=> diphosphate(3-) + AMP + L-glutamyl-tRNA(Glu) in the intracellular. L-Glutamate:tRNA(Gln) ligase (AMP-forming) (EC 6.1.1.24), encoded by MetaCyc_GJIE_1159_MONOMER. KEGG R03651.
- (6S)-5,6,7,8-tetrahydrofolate + N-formylmethionyl-tRNA(fMet) <=> 10-formyltetrahydrofolate(2-) + Met-tRNA(Met) in the intracellular. 10-Formyltetrahydrofolate:L-methionyl-tRNA N-formyltransferase (EC 2.1.2.9), encoded by CLI_2570. KEGG R03940.

Genes: CLI_3030, MetaCyc_GJIE_2995_MONOMER, CLI_2570, CLI_1183, MetaCyc_GJIE_1159_MONOMER, CLI_0154, MetaCyc_GJIE_135_MONOMER, CLI_0677, MetaCyc_GJIE_656_MONOMER, CLI_3114, MetaCyc_GJIE_3080_MONOMER, CLI_3188, CLI_3189, MetaCyc_GJIE_3154_MONOMER, MetaCyc_GJIE_3155_MONOMER, CLI_1163, MetaCyc_GJIE_1139_MONOMER, CLI_3688, MetaCyc_GJIE_3653_MONOMER, CLI_3726, MetaCyc_GJIE_3683_MONOMER, CLI_3113, CLI_1101, MetaCyc_GJIE_1077_MONOMER, MetaCyc_GJIE_3079_MONOMER, CLI_0026, CLI_0591, MetaCyc_GJIE_2619_MONOMER, MetaCyc_GJIE_23_MONOMER, MetaCyc_GJIE_570_MONOMER, CLI_0132, MetaCyc_GJIE_113_MONOMER, CLI_3228, MetaCyc_GJIE_3194_MONOMER, CLI_2627, MetaCyc_GJIE_2592_MONOMER, CLI_3727, MetaCyc_GJIE_3684_MONOMER, CLI_0249, MetaCyc_GJIE_229_MONOMER, CLI_3196, MetaCyc_GJIE_241_MONOMER, MetaCyc_GJIE_3162_MONOMER, CLI_3504, MetaCyc_GJIE_3469_MONOMER, CLI_1287, CLI_3496, MetaCyc_GJIE_1264_MONOMER, MetaCyc_GJIE_3461_MONOMER, CLI_3517, CLI_3690, MetaCyc_GJIE_3655_MONOMER, MetaCyc_GJIE_3482_MONOMER, CLI_3436, CLI_3437, CLI_3438, MetaCyc_GJIE_3401_MONOMER, MetaCyc_GJIE_3402_MONOMER, MetaCyc_GJIE_3403_MONOMER